Pathway: Fatty acid metabolism - Niveibacterium terrae
KEGG pathway ntb01212
Organism: Niveibacterium terrae (Prokaryotes > Bacteria > Betaproteobacteria > Niveibacterium)
Projected from a reference pathway through KEGG orthologs, so not all of it need apply to this organism.
Only part of this genome's gene assignments is listed here.
Class: Pathway map

Fatty acid biosynthesis, elongation (module M00083, complete in this genome):
1) Acetyl-[acyl-carrier protein] + Malonyl-[acyl-carrier protein] => Acetoacetyl-[acp]. Acetyl-[acyl-carrier protein] + Malonyl-[acyl-carrier protein] <=> Acetoacetyl-[acp] + CO2 + Acyl-carrier protein (R04355, EC 2.3.1.179). Catalysed by 3-oxoacyl-[acyl-carrier-protein] synthase II: fabF (ACHFB9_14410).
2) Acetoacetyl-[acp] => (3R)-3-Hydroxybutanoyl-[acyl-carrier protein]. Reaction R04533.
3) (3R)-3-Hydroxybutanoyl-[acyl-carrier protein] => But-2-enoyl-[acyl-carrier protein]. Reaction R04428.
4) But-2-enoyl-[acyl-carrier protein] => Butyryl-[acp]. Butyryl-[acp] + NAD+ <=> But-2-enoyl-[acyl-carrier protein] + NADH + H+ (R04429, EC 1.3.1.9). Catalysed by enoyl-[acyl-carrier protein] reductase I: fabI (ACHFB9_07240). Alternatively: Butyryl-[acp] + NADP+ <=> But-2-enoyl-[acyl-carrier protein] + NADPH + H+ (R04430, EC 1.3.1.10). Catalysed by enoyl-[acyl-carrier protein] reductase I: fabI.
5) Butyryl-[acp] + Malonyl-[acyl-carrier protein] => 3-Oxohexanoyl-[acp]. Butyryl-[acp] + Malonyl-[acyl-carrier protein] <=> 3-Oxohexanoyl-[acp] + CO2 + Acyl-carrier protein (R04952, EC 2.3.1.179). Catalysed by 3-oxoacyl-[acyl-carrier-protein] synthase II: fabF.
6) 3-Oxohexanoyl-[acp] => (3R)-3-Hydroxyhexanoyl-[acyl-carrier protein]. Reaction R04953.
7) (3R)-3-Hydroxyhexanoyl-[acyl-carrier protein] => trans-Hex-2-enoyl-[acp]. Reaction R04954.
8) trans-Hex-2-enoyl-[acp] => Hexanoyl-[acp]. Hexanoyl-[acp] + NAD+ <=> trans-Hex-2-enoyl-[acp] + NADH + H+ (R04955, EC 1.3.1.9). Catalysed by enoyl-[acyl-carrier protein] reductase I: fabI. Alternatively: Hexanoyl-[acp] + NADP+ <=> trans-Hex-2-enoyl-[acp] + NADPH + H+ (R04956, EC 1.3.1.10). Catalysed by enoyl-[acyl-carrier protein] reductase I: fabI.
9) Hexanoyl-[acp] + Malonyl-[acyl-carrier protein] => 3-Oxooctanoyl-[acp]. Hexanoyl-[acp] + Malonyl-[acyl-carrier protein] <=> 3-Oxooctanoyl-[acp] + CO2 + Acyl-carrier protein (R04957, EC 2.3.1.179). Catalysed by 3-oxoacyl-[acyl-carrier-protein] synthase II: fabF.
10) 3-Oxooctanoyl-[acp] => (3R)-3-Hydroxyoctanoyl-[acyl-carrier protein]. Reaction R04536.
11) (3R)-3-Hydroxyoctanoyl-[acyl-carrier protein] => trans-Oct-2-enoyl-[acp]. Reaction R04537.
12) trans-Oct-2-enoyl-[acp] => Octanoyl-[acp]. Octanoyl-[acp] + NAD+ <=> trans-Oct-2-enoyl-[acp] + NADH + H+ (R04958, EC 1.3.1.9). Catalysed by enoyl-[acyl-carrier protein] reductase I: fabI. Alternatively: Octanoyl-[acp] + NADP+ <=> trans-Oct-2-enoyl-[acp] + NADPH + H+ (R04959, EC 1.3.1.10). Catalysed by enoyl-[acyl-carrier protein] reductase I: fabI.
13) Octanoyl-[acp] + Malonyl-[acyl-carrier protein] => 3-Oxodecanoyl-[acp]. Octanoyl-[acp] + Malonyl-[acyl-carrier protein] <=> 3-Oxodecanoyl-[acp] + CO2 + Acyl-carrier protein (R04960, EC 2.3.1.179). Catalysed by 3-oxoacyl-[acyl-carrier-protein] synthase II: fabF.
14) 3-Oxodecanoyl-[acp] => (3R)-3-Hydroxydecanoyl-[acyl-carrier protein]. Reaction R04534.
15) (3R)-3-Hydroxydecanoyl-[acyl-carrier protein] => trans-Dec-2-enoyl-[acp]. Reaction R04535.
16) trans-Dec-2-enoyl-[acp] => Decanoyl-[acp]. Decanoyl-[acp] + NAD+ <=> trans-Dec-2-enoyl-[acp] + NADH + H+ (R04961, EC 1.3.1.9). Catalysed by enoyl-[acyl-carrier protein] reductase I: fabI. Alternatively: Decanoyl-[acp] + NADP+ <=> trans-Dec-2-enoyl-[acp] + NADPH + H+ (R04962, EC 1.3.1.10). Catalysed by enoyl-[acyl-carrier protein] reductase I: fabI.
17) Decanoyl-[acp] + Malonyl-[acyl-carrier protein] => 3-Oxododecanoyl-[acp]. Decanoyl-[acp] + Malonyl-[acyl-carrier protein] <=> 3-Oxododecanoyl-[acp] + CO2 + Acyl-carrier protein (R04963, EC 2.3.1.179). Catalysed by 3-oxoacyl-[acyl-carrier-protein] synthase II: fabF.
18) 3-Oxododecanoyl-[acp] => (3R)-3-Hydroxydodecanoyl-[acyl-carrier protein]. Reaction R04964.
19) (3R)-3-Hydroxydodecanoyl-[acyl-carrier protein] => trans-Dodec-2-enoyl-[acp]. Reaction R04965.
20) trans-Dodec-2-enoyl-[acp] => Dodecanoyl-[acyl-carrier protein]. Dodecanoyl-[acyl-carrier protein] + NAD+ <=> trans-Dodec-2-enoyl-[acp] + NADH + H+ (R04724, EC 1.3.1.9). Catalysed by enoyl-[acyl-carrier protein] reductase I: fabI. Alternatively: Dodecanoyl-[acyl-carrier protein] + NADP+ <=> trans-Dodec-2-enoyl-[acp] + NADPH + H+ (R04725, EC 1.3.1.10). Catalysed by enoyl-[acyl-carrier protein] reductase I: fabI.
21) Dodecanoyl-[acyl-carrier protein] + Malonyl-[acyl-carrier protein] => 3-Oxotetradecanoyl-[acp]. Dodecanoyl-[acyl-carrier protein] + Malonyl-[acyl-carrier protein] <=> 3-Oxotetradecanoyl-[acp] + CO2 + Acyl-carrier protein (R04726, EC 2.3.1.179). Catalysed by 3-oxoacyl-[acyl-carrier-protein] synthase II: fabF.
22) 3-Oxotetradecanoyl-[acp] => (3R)-3-Hydroxytetradecanoyl-[acyl-carrier protein]. Reaction R04566.
23) (3R)-3-Hydroxytetradecanoyl-[acyl-carrier protein] => trans-Tetradec-2-enoyl-[acp]. Reaction R04568.
24) trans-Tetradec-2-enoyl-[acp] => Tetradecanoyl-[acp]. Tetradecanoyl-[acp] + NAD+ <=> trans-Tetradec-2-enoyl-[acp] + NADH + H+ (R04966, EC 1.3.1.9). Catalysed by enoyl-[acyl-carrier protein] reductase I: fabI. Alternatively: Tetradecanoyl-[acp] + NADP+ <=> trans-Tetradec-2-enoyl-[acp] + NADPH + H+ (R04967, EC 1.3.1.10). Catalysed by enoyl-[acyl-carrier protein] reductase I: fabI.
25) Tetradecanoyl-[acp] + Malonyl-[acyl-carrier protein] => 3-Oxohexadecanoyl-[acp]. Tetradecanoyl-[acp] + Malonyl-[acyl-carrier protein] <=> 3-Oxohexadecanoyl-[acp] + CO2 + Acyl-carrier protein (R04968, EC 2.3.1.179). Catalysed by 3-oxoacyl-[acyl-carrier-protein] synthase II: fabF.
26) 3-Oxohexadecanoyl-[acp] => (3R)-3-Hydroxypalmitoyl-[acyl-carrier protein]. Reaction R04543.
27) (3R)-3-Hydroxypalmitoyl-[acyl-carrier protein] => trans-Hexadec-2-enoyl-[acp]. Reaction R04544.
28) trans-Hexadec-2-enoyl-[acp] => Hexadecanoyl-[acp]. Hexadecanoyl-[acp] + NAD+ <=> trans-Hexadec-2-enoyl-[acp] + NADH + H+ (R04969, EC 1.3.1.9). Catalysed by enoyl-[acyl-carrier protein] reductase I: fabI. Alternatively: Hexadecanoyl-[acp] + NADP+ <=> trans-Hexadec-2-enoyl-[acp] + NADPH + H+ (R04970, EC 1.3.1.10). Catalysed by enoyl-[acyl-carrier protein] reductase I: fabI.

Further reactions:
- Acetyl-CoA => Malonyl-CoA. ATP + Acetyl-CoA + HCO3- <=> ADP + Orthophosphate + Malonyl-CoA (R00742, EC 6.4.1.2). Catalysed by acetyl-CoA carboxylase, biotin carboxylase subunit: accC (ACHFB9_01950); acetyl-CoA carboxylase carboxyl transferase subunit beta: accD (ACHFB9_10475); acetyl-CoA carboxylase biotin carboxyl carrier protein: accB (ACHFB9_01955).
- Malonyl-CoA => Malonyl-[acyl-carrier protein]. Malonyl-CoA + Acyl-carrier protein <=> CoA + Malonyl-[acyl-carrier protein] (R01626, EC 2.3.1.39). Catalysed by [acyl-carrier-protein] S-malonyltransferase: fabD (ACHFB9_14425).
- Hexadecanoyl-[acp] => 3-Oxostearoyl-[acp]. Hexadecanoyl-[acp] + Malonyl-[acyl-carrier protein] <=> 3-Oxostearoyl-[acp] + Acyl-carrier protein + CO2 (R07762, EC 2.3.1.179). Catalysed by 3-oxoacyl-[acyl-carrier-protein] synthase II: fabF.
- (2E)-Octadecenoyl-[acp] => Octadecanoyl-[acyl-carrier protein]. (2E)-Octadecenoyl-[acp] + NADH + H+ <=> Octadecanoyl-[acyl-carrier protein] + NAD+ (R07765, EC 1.3.1.9). Catalysed by enoyl-[acyl-carrier protein] reductase I: fabI.

Modules complete in this genome:
- Fatty acid biosynthesis, elongation (M00083)
